EMBL GEMs Enterococcus pallens ATCC BAA 351: Aromatic Compound degradation
Organism: Enterococcus pallens ATCC BAA 351
5 reactions and 2 genes.
The model file names no subsystems; reactions are grouped by the subsystem or pathway that their identifiers have in BiGG, VMH, KEGG or MetaCyc, so a group may be only a fragment of its pathway.

1. Benzoylsuccinyl-CoA thiolase
   Coenzyme A + 4 H+ + O-Succinylbenzoyl-CoA ⇌ Succinyl-CoA + Benzoyl-CoA  (cytosol)

2. Benzyl alcohol dehydrogenase, EC 1.1.1.90
   Nicotinamide adenine dinucleotide + Benzyl alcohol ⇌ H+ + Nicotinamide adenine dinucleotide - reduced + Benzaldehyde  (cytosol)
   Genes: WP_010758153.1

3. Benzaldehyde dehydrogenase, EC 1.2.1.29
   H2O + Nicotinamide adenine dinucleotide + Benzaldehyde → 2 H+ + Nicotinamide adenine dinucleotide - reduced + Benzoate  (cytosol)
   Genes: WP_010759826.1

4. Benzoate CoA ligase, EC 6.2.1.25
   ATP + Coenzyme A + 4 H+ + Benzoate → AMP + Diphosphate + Benzoyl-CoA  (cytosol)

5. VNDH 2, EC 1.2.1.64
   H2O + Nicotinamide adenine dinucleotide + 4-Hydroxybenzaldehyde → 4-Hydroxybenzoate + 2 H+ + Nicotinamide adenine dinucleotide - reduced  (cytosol)
   Genes: WP_010759826.1